SRR9222181.asm1 (Gibbons-Lab/2021_microbiome_course_data): Alanine and Aspartate Metabolism
Organism: an organism or community that the file does not name
11 reactions and 19 genes.
The model file names no subsystems; reactions are grouped by the subsystem or pathway that their identifiers have in BiGG, VMH, KEGG or MetaCyc, so a group may be only a fragment of its pathway.

1. Alanine racemase (ALAR), EC 5.1.1.1
   L-Alanine ⇌ D-Alanine  (cytosol)
   Genes: k141_140_23 or k141_613_19
   Rhea 20249, 20250; KEGG R00401; MetaNetX MNXR95693

2. D-Amino acid dehydrogenase (DAAD), EC 1.4.99.1
   D-Alanine + FAD + H2O → FADH2 + Ammonium + Pyruvate  (cytosol)
   Genes: k141_437_4
   MetaNetX MNXR97073

3. L-alanine transaminase (ALATA_L), EC 2.6.1.2
   2-Oxoglutarate + L-Alanine ⇌ L-Glutamate + Pyruvate  (cytosol)
   Genes: k141_434_14
   Rhea 19453, 19454; KEGG R00258; MetaNetX MNXR95698

4. Aspartate transaminase (ASPTA), EC 2.6.1.1
   2-Oxoglutarate + L-Aspartate ⇌ L-Glutamate + Oxaloacetate  (cytosol)
   Genes: k141_157_94 or k141_434_14 or k141_722_39
   Rhea 21824, 21825; KEGG R00355; MetaNetX MNXR96079

5. L-asparaginase (ASNNpp), EC 3.5.1.1, 3.5.1.38, 3.5.5.4
   L-Asparagine + H2O → L-Aspartate + Ammonium  (periplasm)
   Genes: k141_157_72 or k141_360_19 or k141_613_11
   Rhea 21016, 21017; KEGG R00485; MetaNetX MNXR96056

6. Aspartate racemase (ASPR), EC 5.1.1.13
   D-Aspartate ⇌ L-Aspartate  (cytosol)
   Genes: k141_79_5
   Rhea 14973, 14974; KEGG R00491; MetaNetX MNXR96097

7. Asparagine synthase (glutamine-hydrolysing) (ASNS1), EC 6.3.5.4
   L-Aspartate + ATP + L-Glutamine + H2O → AMP + L-Asparagine + L-Glutamate + H+ + Diphosphate  (cytosol)
   Genes: k141_497_13
   Rhea 12228, 12229; KEGG R00578; MetaNetX MNXR96059

8. L-asparaginase (ASNN), EC 3.5.1.1, 3.5.1.38, 3.5.5.4
   L-Asparagine + H2O → L-Aspartate + Ammonium  (cytosol)
   Genes: k141_278_39 or k141_360_19 or k141_497_13 or k141_613_11 or k141_779_16 or k141_813_10
   Rhea 21016, 21017; KEGG R00485; MetaNetX MNXR96056

9. Asparagine synthetase (ASNS2), EC 6.3.1.1, 6.3.5.4
   L-Aspartate + ATP + Ammonium → AMP + L-Asparagine + H+ + Diphosphate  (cytosol)
   Genes: k141_360_19
   Rhea 11372, 11373; KEGG R00483; MetaNetX MNXR96060

10. L-aspartate oxidase (ASPO1), EC 1.4.3.16, 1.4.3.2
   L-Aspartate + H2O + O2 → Hydrogen peroxide + Ammonium + Oxaloacetate  (cytosol)
   Genes: k141_453_51 or k141_610_19
   Rhea 19025, 19026; KEGG R00357; MetaNetX MNXR96088

11. L-aspartase (ASPT), EC 4.3.1.1
   L-Aspartate → Fumarate + Ammonium  (cytosol)
   Genes: k141_360_15 or k141_610_1 or k141_619_1
   Rhea 16601, 16602; KEGG R00490; MetaNetX MNXR96099

Genes: k141_140_23, k141_613_19, k141_434_14, k141_278_39, k141_360_19, k141_497_13, k141_613_11, k141_779_16, k141_813_10, k141_157_72, k141_453_51, k141_610_19, k141_79_5, k141_360_15, k141_610_1, k141_619_1, k141_157_94, k141_722_39, k141_437_4